Tyrosine, Tryptophan, and Phenylalanine Metabolism in an organism or community that the file does not name
Subsystem of LF_bin_17_pep (JianfengLiu1/Biohydrogen_GEMs_iMeta), a genome-scale metabolic model of an organism or community that the file does not name. It holds 17 reactions and 18 genes.
The model file names no subsystems; reactions are grouped by the subsystem or pathway that their identifiers have in BiGG, VMH, KEGG or MetaCyc, so a group may be only a fragment of its pathway.

reaction | equation | compartment | EC | gene rule | PMID
3-deoxy-D-arabino-heptulosonate 7-phosphate synthetase | D-Erythrose 4-phosphate + H2O + Phosphoenolpyruvate -> 2-Dehydro-3-deoxy-D-arabino-heptonate 7-phosphate + Phosphate | cytosol | 2.5.1.54 | LF_bin_17_GM001217 | -
3-dehydroquinate synthase | 2-Dehydro-3-deoxy-D-arabino-heptonate 7-phosphate -> 3-Dehydroquinate + Phosphate | cytosol | 4.2.3.4 | LF_bin_17_GM000344 | -
3-dehydroquinate dehydratase, irreversible | 3-Dehydroquinate -> 3-Dehydroshikimate + H2O | cytosol | 4.2.1.10 | LF_bin_17_GM001119 or LF_bin_17_GM001561 | -
Shikimate dehydrogenase | 3-Dehydroshikimate + H+ + NADPH <-> NADP+ + Shikimate | cytosol | 1.1.1.25, 1.1.1.282 | LF_bin_17_GM000347 | -
Shikimate kinase | ATP + Shikimate -> ADP + H+ + Shikimate 5-phosphate | cytosol | 2.7.1.71 | LF_bin_17_GM000345 | -
3-phosphoshikimate 1-carboxyvinyltransferase | Phosphoenolpyruvate + Shikimate 5-phosphate <-> 5-O-(1-Carboxyvinyl)-3-phosphoshikimate + Phosphate | cytosol | 2.5.1.19 | LF_bin_17_GM000406 | -
Chorismate synthase | 5-O-(1-Carboxyvinyl)-3-phosphoshikimate -> Chorismate + Phosphate | cytosol | 4.2.3.5 | LF_bin_17_GM000346 | -
Anthranilate synthase | Chorismate + L-Glutamine -> Anthranilate + L-Glutamate + H+ + Pyruvate | cytosol | 4.1.3.27 | LF_bin_17_GM001211 | -
Anthranilate phosphoribosyltransferase | Anthranilate + 5-Phospho-alpha-D-ribose 1-diphosphate -> Diphosphate + N-(5-Phospho-D-ribosyl)anthranilate | cytosol | 2.4.2.18 | LF_bin_17_GM001212 | -
Phosphoribosylanthranilate isomerase (irreversible) | N-(5-Phospho-D-ribosyl)anthranilate -> 1-(2-Carboxyphenylamino)-1-deoxy-D-ribulose 5-phosphate | cytosol | 5.3.1.24 | LF_bin_17_GM001214 | -
Indole-3-glycerol-phosphate synthase | 1-(2-Carboxyphenylamino)-1-deoxy-D-ribulose 5-phosphate + H+ -> C'-(3-Indolyl)-glycerol 3-phosphate + CO2 + H2O | cytosol | 4.1.1.48 | LF_bin_17_GM001213 | -
Tryptophan synthase (indoleglycerol phosphate) | C'-(3-Indolyl)-glycerol 3-phosphate + L-Serine -> Glyceraldehyde 3-phosphate + H2O + L-Tryptophan | cytosol | 4.2.1.20 | LF_bin_17_GM001215 or LF_bin_17_GM001216 or (LF_bin_17_GM001215 and LF_bin_17_GM001216) | -
Tryptophan synthase (indoleglycerol phosphate) | C'-(3-Indolyl)-glycerol 3-phosphate -> Glyceraldehyde 3-phosphate + Indole | cytosol | 4.1.2.8, 4.2.1.20 | LF_bin_17_GM001215 or LF_bin_17_GM001216 or (LF_bin_17_GM001215 and LF_bin_17_GM001216) | -
Tryptophan synthase (indole) | Indole + L-Serine -> H2O + L-Tryptophan | cytosol | 4.2.1.122, 4.2.1.20 | LF_bin_17_GM001215 or (LF_bin_17_GM001215 and LF_bin_17_GM001216) | -
Phenylalanine transaminase | 2-Oxoglutarate + L-Phenylalanine <-> L-Glutamate + Phenylpyruvate | cytosol | 2.6.1.1, 2.6.1.5, 2.6.1.57, 2.6.1.9 | LF_bin_17_GM000877 or LF_bin_17_GM000991 | -
Chorismate mutase | Chorismate -> Prephenate | cytosol | 5.4.99.5 | LF_bin_17_GM000018 or LF_bin_17_GM001209 | -
Prephenate dehydratase | H+ + Prephenate -> CO2 + H2O + Phenylpyruvate | cytosol | 4.2.1.51, 4.2.1.91 | LF_bin_17_GM000018 | -

Genes: LF_bin_17_GM001212, LF_bin_17_GM001211, LF_bin_17_GM000018, LF_bin_17_GM001209, LF_bin_17_GM000346, LF_bin_17_GM001217, LF_bin_17_GM000344, LF_bin_17_GM001119, LF_bin_17_GM001561, LF_bin_17_GM001213, LF_bin_17_GM000877, LF_bin_17_GM000991, LF_bin_17_GM001214, LF_bin_17_GM000406, LF_bin_17_GM000347, LF_bin_17_GM000345, LF_bin_17_GM001215, LF_bin_17_GM001216